One subsystem of filtered-Reactions.tbl (DriesClose/Validation-PaRMMoSaHN), a genome-scale metabolic model of an organism or community that the file does not name: 12 reactions and 2 genes.

- NAD + Androsterone <=> H+ + NADH + Androstanedione in the cytosol. Androsterone:NAD+ oxidoreductase (EC 1.1.1.213), encoded by MAHDIM_01965. KEGG R02476; MetaNetX MNXR107533.
- NADP + Androsterone <=> H+ + NADPH + Androstanedione in the cytosol. Androsterone:NADP+ oxidoreductase (EC 1.1.1.213), encoded by MAHDIM_01965. KEGG R02477; MetaNetX MNXR107534.
- H2O + 3alpha,7alpha-Dihydroxy-5beta-cholest-24-enoyl-CoA <=> 3alpha,7alpha,24-Trihydroxy-5beta-cholestanoyl-CoA in the cytosol. 3alpha,7alpha,24-trihydroxy-5beta-cholestanoyl-CoA hydro-lyase [3alpha,7alpha-dihydroxy-5beta-cholest-24-enoyl-CoA-forming] (EC 4.2.1.107), encoded by MAHDIM_04620. KEGG R04809; MetaNetX MNXR109133.
- 3alpha,7alpha,12alpha,24-Tetrahydroxy-5beta-cholestanoyl-CoA <=> H2O + 3alpha,7alpha,12alpha-Trihydroxy-5beta-cholest-24-enoyl-CoA in the cytosol. (24R,25R)-3alpha,7alpha,12alpha,24-tetrahydroxy-5beta-cholestanoyl-CoA hydro-lyase (EC 4.2.1.107), encoded by MAHDIM_04620. KEGG R04813; MetaNetX MNXR109137.
- (24R,25R)-3alpha,7alpha,12alpha,24-Tetrahydroxy-5beta-cholestan-26- oyl-CoA <=> H2O + 3alpha,7alpha,12alpha-Trihydroxy-5beta-cholest-24-enoyl-CoA in the cytosol. (24R,25R)-3alpha,7alpha,12alpha,24-tetrahydroxy-5beta-cholestanoyl-CoA hydro-lyase (EC 4.2.1.107), encoded by MAHDIM_04620.
- NAD + 5beta-Cholestane-3alpha,7alpha-diol <=> H+ + NADH + 7alpha-Hydroxy-5beta-cholestan-3-one in the cytosol. 3alpha,7alpha-Dihydroxy-5beta-cholestane:NAD+ oxidoreductase (B-specific) (EC 1.1.1.213), encoded by MAHDIM_01965. KEGG R04818; MetaNetX MNXR109139.
- NADP + 5beta-Cholestane-3alpha,7alpha-diol <=> H+ + NADPH + 7alpha-Hydroxy-5beta-cholestan-3-one in the cytosol. 3alpha,7alpha-Dihydroxy-5beta-cholestane:NADP+ oxidoreductase (B-specific) (EC 1.1.1.213), encoded by MAHDIM_01965. KEGG R04819; MetaNetX MNXR109140.
- NAD + 3alpha,7alpha,12alpha-Trihydroxycoprostane <=> H+ + NADH + 7alpha,12alpha-Dihydroxy-5beta-cholestan-3-one in the cytosol. 3alpha,7alpha,12alpha-Trihydroxy-5beta-cholestane:NAD+ oxidoreductase (B-specific) (EC 1.1.1.213), encoded by MAHDIM_01965. KEGG R04824; MetaNetX MNXR109142.
- NADP + 3alpha,7alpha,12alpha-Trihydroxycoprostane <=> H+ + NADPH + 7alpha,12alpha-Dihydroxy-5beta-cholestan-3-one in the cytosol. 3alpha,7alpha,12alpha-Trihydroxy-5beta-cholestane:NADP+ oxidoreductase (B-specific) (EC 1.1.1.213), encoded by MAHDIM_01965. KEGG R04825; MetaNetX MNXR109143.
- H+ + NADPH + 5alpha-Pregnane-3,20-dione <=> NADP + 3-alpha-OH DHP in the cytosol. 3alpha-hydroxy-5alpha-pregnan-20-one:NADP+ 3-oxidoreductase(A-specific) (EC 1.1.1.213), encoded by MAHDIM_01965. KEGG R07138, R08957; MetaNetX MNXR110839.
- H+ + NADPH + Allopregnane-21-ol-3,20-dione <=> NADP + 5-alpha-THDOC in the cytosol. 3alpha,21-dihydroxy-5alpha-pregnan-20-one:NADP+ 3-oxidoreductase(A-specific) (EC 1.1.1.213), encoded by MAHDIM_01965. KEGG R08955; MetaNetX MNXR112445.
- H+ + NADPH + Allopregnan-20alpha-ol-3-one <=> NADP + Allopregnane-3alpha,20alpha-diol in the cytosol. 5alpha-pregnane-3alpha,20alpha-diol:NADP+ oxidoreductase(A-specific) (EC 1.1.1.213), encoded by MAHDIM_01965. KEGG R08960; MetaNetX MNXR112449.

Genes: MAHDIM_01965, MAHDIM_04620

Subsystem: bile acid biosynthesis, neutral pathway